INTRACELLULAR DEMAND in an organism or community that the file does not name
Subsystem of AUG15_reduced_model_CF_ZeLa_P8_Bio145 (LewisLabUCSD/iCHO3K), a genome-scale metabolic model of an organism or community that the file does not name. It holds 2 reactions.

Boundary reactions, Golgi apparatus, leaves the system: IgG.

Boundary reactions, endoplasmic reticulum, leaves the system: glycophosphatidylinositol (gpi) signal sequence (c-terminal peptide).